Lreu_DSM200016 (Lactobacillus_reuteri_MM41A_GEM): Pyruvate metabolism
Organism: Limosilactobacillus reuteri
5 reactions and 20 genes.
The model file names no subsystems; reactions are grouped by the subsystem or pathway that their identifiers have in BiGG, VMH, KEGG or MetaCyc, so a group may be only a fragment of its pathway.

1. Acetate kinase, EC 2.7.2.1, 2.7.2.15
   Acetate + ATP <=> Acetyl phosphate + ADP  (cytosol)
   Genes: (((LLMG_RS11480_missing or LREU_RS02910) or (b1849_missing or LREU_RS02910 or b3115_missing)) or (LREU_RS02910 or lp_0210_missing or lp_0310_missing)) or (LREU_RS02910 or LREU_RS09035)

2. Phosphotransacetylase, EC 2.3.1.8
   Acetyl-CoA + Phosphate <=> Acetyl phosphate + Coenzyme A  (cytosol)
   Genes: LREU_RS02075 or b2458_missing

3. Alcohol dehydrogenase (ethanol), EC 1.1.1.1, 1.1.1.71
   Ethanol + Nicotinamide adenine dinucleotide <=> Acetaldehyde + H+ + Nicotinamide adenine dinucleotide - reduced  (cytosol)
   Genes: (((LREU_RS08320 or LREU_RS01680) or (LREU_RS01680 or LREU_RS07840)) or (LREU_RS08320 or lp_1665_missing or LREU_RS01680)) or (LREU_RS01925 or LREU_RS08320 or LREU_RS01680)

4. Acetaldehyde dehydrogenase (acetylating), EC 1.2.1.10
   Acetaldehyde + Coenzyme A + Nicotinamide adenine dinucleotide <=> Acetyl-CoA + H+ + Nicotinamide adenine dinucleotide - reduced  (cytosol)
   Genes: (b0351_missing or LREU_RS01680) or (LREU_RS01680 or lp_0329_missing)

5. D-lactate dehydrogenase, EC 1.1.1.28
   D-Lactate + Nicotinamide adenine dinucleotide <=> H+ + Nicotinamide adenine dinucleotide - reduced + Pyruvate  (cytosol)
   Genes: LREU_RS08830 or LREU_RS00220 or LREU_RS03675 or LREU_RS08525